One subsystem of SRR9274600.asm1 (Gibbons-Lab/2021_microbiome_course_data), a genome-scale metabolic model of an organism or community that the file does not name: 162 reactions and 92 genes.
The model file names no subsystems; reactions are grouped by the subsystem or pathway that their identifiers have in BiGG, VMH, KEGG or MetaCyc, so a group may be only a fragment of its pathway.

1. 2 Phosphoglycolate transport inout via proton symport
   2-Phosphoglycolate [extracellular space] + H+ [extracellular space] <=> 2-Phosphoglycolate [cytosol] + H+ [cytosol]
   MetaNetX MNXR94822

2. 3 methylbutanoic acid transport H symport
   3 methylbutanoic acid [cytosol] + H+ [cytosol] <=> 3 methylbutanoic acid [extracellular space] + H+ [extracellular space]

3. Trans-4-Hydroxy-L-proline transport (transport mechanism unknown - evidence from biolog data)
   Trans 4 Hydroxy L proline [extracellular space] <=> Trans 4 Hydroxy L proline [cytosol]

4. 5-Dehydro-D-gluconate transport (transport mechanism unknown - evidence from biolog data)
   5-Dehydro-D-gluconate [extracellular space] <=> 5-Dehydro-D-gluconate [cytosol]

5. 5 Methylthio D ribose transport inout via proton symport
   5-Methylthio-D-ribose [extracellular space] + H+ [extracellular space] => 5-Methylthio-D-ribose [cytosol] + H+ [cytosol]
   MetaNetX MNXR95090

6. Dipeptide transport via ABC system ala-gln
   Ala-Gln [extracellular space] + ATP [cytosol] + H2O [cytosol] => ADP [cytosol] + Ala-Gln [cytosol] + H+ [cytosol] + Phosphate [cytosol]
   Genes: k141_200_11

7. Dipeptide transport via ABC system ala-gly
   L-alanylglycine [extracellular space] + ATP [cytosol] + H2O [cytosol] => ADP [cytosol] + L-alanylglycine [cytosol] + H+ [cytosol] + Phosphate [cytosol]
   Genes: k141_200_11

8. Dipeptide transport via ABC system ala-his
   Ala-His [extracellular space] + ATP [cytosol] + H2O [cytosol] => ADP [cytosol] + Ala-His [cytosol] + H+ [cytosol] + Phosphate [cytosol]
   Genes: k141_200_11

9. Dipeptide transport via ABC system ala-leu
   Ala-Leu [extracellular space] + ATP [cytosol] + H2O [cytosol] => ADP [cytosol] + Ala-Leu [cytosol] + H+ [cytosol] + Phosphate [cytosol]
   Genes: k141_200_11

10. Dipeptide transport via ABC system ala-thr
   Ala-L-Thr-L [extracellular space] + ATP [cytosol] + H2O [cytosol] => ADP [cytosol] + Ala-L-Thr-L [cytosol] + H+ [cytosol] + Phosphate [cytosol]
   Genes: k141_200_11

11. L-alanine transport via ABC system
   L-Alanine [extracellular space] + ATP [cytosol] + H2O [cytosol] => ADP [cytosol] + L-Alanine [cytosol] + H+ [cytosol] + Phosphate [cytosol]
   Genes: k141_102_4 or k141_114_12 or k141_62_7 or k141_94_153
   MetaNetX MNXR95703

12. L-arabinose transport via proton symport
   L-Arabinose [extracellular space] + H+ [extracellular space] => L-Arabinose [cytosol] + H+ [cytosol]
   Genes: k141_110_1 or k141_57_91
   MetaNetX MNXR95936

13. L asparagine reversible transport via proton symport
   L-Asparagine [extracellular space] + H+ [extracellular space] => L-Asparagine [cytosol] + H+ [cytosol]
   Genes: k141_194_8
   MetaNetX MNXR96066

14. Arsenate transporter
   Arsenate [cytosol] => Arsenate [extracellular space]

15. L-aspartate transport via ABC system, EC 3.6.3.21
   L-Aspartate [extracellular space] + ATP [cytosol] + H2O [cytosol] => ADP [cytosol] + L-Aspartate [cytosol] + H+ [cytosol] + Phosphate [cytosol]
   Genes: k141_102_4 or k141_114_10 or k141_152_113 or k141_62_7 or k141_94_153
   Rhea 29039, 29040; MetaNetX MNXR96103

16. L aspartate reversible transport via proton symport
   L-Aspartate [extracellular space] + H+ [extracellular space] => L-Aspartate [cytosol] + H+ [cytosol]
   Genes: k141_194_8
   MetaNetX MNXR96106

17. Biotin ABC transporter
   ATP [cytosol] + Biotin [extracellular space] + H2O [cytosol] => ADP [cytosol] + Biotin [cytosol] + H+ [cytosol] + Phosphate [cytosol]
   Genes: k141_197_11

18. Calcium efflux  via ABC system, EC 3.6.3.8
   ATP [cytosol] + Calcium [cytosol] + H2O [cytosol] => ADP [cytosol] + Calcium [extracellular space] + H+ [cytosol] + Phosphate [cytosol]
   Genes: k141_103_31
   Rhea 18105, 18106; MetaNetX MNXR96435

19. Cadmium transport out via ABC system, EC 3.6.3.3, 3.6.3.46
   ATP [cytosol] + Cadmium [cytosol] + H2O [cytosol] => ADP [cytosol] + Cadmium [extracellular space] + H+ [cytosol] + Phosphate [cytosol]
   Genes: k141_103_17 or k141_159_71
   Rhea 12132, 12133; MetaNetX MNXR96495

20. Choline transport via ABC system
   ATP [cytosol] + Choline [extracellular space] + H2O [cytosol] => ADP [cytosol] + Choline [cytosol] + H+ [cytosol] + Phosphate [cytosol]
   Genes: k141_184_8 or (k141_184_8 and k141_202_15)
   Rhea 38715, 38716; MetaNetX MNXR96691

21. Choline sulfate transport in via ABC system
   ATP [cytosol] + Choline sulfate [extracellular space] + H2O [cytosol] => ADP [cytosol] + Choline sulfate [cytosol] + H+ [cytosol] + Phosphate [cytosol]
   Genes: k141_184_8
   MetaNetX MNXR96706

22. COAt
   CoA [extracellular space] <=> CoA [cytosol]
   MetaNetX MNXR96815

23. L-carnitine transport via ABC system
   ATP [cytosol] + L-Carnitine [extracellular space] + H2O [cytosol] => ADP [cytosol] + L-Carnitine [cytosol] + H+ [cytosol] + Phosphate [cytosol]
   Genes: k141_184_8
   Rhea 38719, 38720; MetaNetX MNXR96905

24. Chromate transport out via proton antiport
   Chromate [cytosol] + H+ [extracellular space] => Chromate [extracellular space] + H+ [cytosol]
   Genes: k141_147_25
   MetaNetX MNXR96913

25. L-cysteine transport via ABC system, EC 3.6.3.21
   ATP [cytosol] + L-Cysteine [extracellular space] + H2O [cytosol] => ADP [cytosol] + L-Cysteine [cytosol] + H+ [cytosol] + Phosphate [cytosol]
   Genes: k141_102_4 or k141_62_7 or k141_94_153
   Rhea 29783, 29784; MetaNetX MNXR97025

26. Major Facilitator(MFS) TCDB:2.A.1.14.6
   Chloride [extracellular space] <=> Chloride [cytosol]
   Genes: k141_127_12
   Rhea 29823, 29824; MetaNetX MNXR96797

27. D-alanine transport via proton symport
   D-Alanine [extracellular space] + H+ [extracellular space] => D-Alanine [cytosol] + H+ [cytosol]
   Genes: k141_180_4
   Rhea 28903, 28904; MetaNetX MNXR97135

28. Dodecanoate transport via proton symport
   Dodecanoate (n-C12:0) [periplasm] + H+ [periplasm] => Dodecanoate (n-C12:0) [cytosol] + H+ [cytosol]
   MetaNetX MNXR97210

29. Dipeptide transport via ABC system  ala asp
   Ala L asp L [extracellular space] + ATP [cytosol] + H2O [cytosol] => ADP [cytosol] + Ala L asp L [cytosol] + H+ [cytosol] + Phosphate [cytosol]
   Genes: k141_200_11
   Rhea 37263, 37264; MetaNetX MNXR97467

30. Dipeptide transport via ABC system  gly glu
   ATP [cytosol] + Gly glu L [extracellular space] + H2O [cytosol] => ADP [cytosol] + Gly glu L [cytosol] + H+ [cytosol] + Phosphate [cytosol]
   Genes: k141_200_11
   MetaNetX MNXR97468

31. Dipeptide transport via ABC system  met ala
   ATP [cytosol] + H2O [cytosol] + Met L ala L C8H16N2O3S [extracellular space] => ADP [cytosol] + H+ [cytosol] + Met L ala L C8H16N2O3S [cytosol] + Phosphate [cytosol]
   Genes: k141_200_11
   MetaNetX MNXR97470

32. Dipeptide transport via ABC system  gly asp
   ATP [cytosol] + Gly asp L [extracellular space] + H2O [cytosol] => ADP [cytosol] + Gly asp L [cytosol] + H+ [cytosol] + Phosphate [cytosol]
   Genes: k141_200_11
   MetaNetX MNXR142734

33. Dipeptide transport via ABC system  gly pro L
   ATP [cytosol] + Gly pro L C7H12N2O3 [extracellular space] + H2O [cytosol] => ADP [cytosol] + Gly pro L C7H12N2O3 [cytosol] + H+ [cytosol] + Phosphate [cytosol]
   Genes: k141_200_11
   MetaNetX MNXR97472

34. Dipeptide transport via ABC system  cgly
   ATP [cytosol] + Cys Gly [extracellular space] + H2O [cytosol] => ADP [cytosol] + Cys Gly [cytosol] + H+ [cytosol] + Phosphate [cytosol]
   Genes: k141_200_11
   MetaNetX MNXR96656

35. Dipeptide transport via ABC system  ala glu
   Ala L glu L [extracellular space] + ATP [cytosol] + H2O [cytosol] => ADP [cytosol] + Ala L glu L [cytosol] + H+ [cytosol] + Phosphate [cytosol]
   Genes: k141_200_11
   MetaNetX MNXR97474

36. Dipeptide transport via ABC system  gly asn
   ATP [cytosol] + Gly asn L [extracellular space] + H2O [cytosol] => ADP [cytosol] + Gly asn L [cytosol] + H+ [cytosol] + Phosphate [cytosol]
   Genes: k141_200_11
   MetaNetX MNXR97479

37. 5-Deoxy-D-ribose transport by diffusion
   5'-deoxyribose [cytosol] => 5'-deoxyribose [extracellular space]

38. D-serine transport via proton symport
   H+ [extracellular space] + D-Serine [extracellular space] => H+ [cytosol] + D-Serine [cytosol]
   Genes: k141_180_4
   MetaNetX MNXR97798

39. 1-deoxy-d-xyluose transport
   1-deoxy-D-xylulose [extracellular space] <=> 1-deoxy-D-xylulose [periplasm]
   Rhea 28446, 28447; MetaNetX MNXR97833

40. Iron (II) transport via ABC system
   ATP [cytosol] + Fe2+ [extracellular space] + H2O [cytosol] => ADP [cytosol] + Fe2+ [cytosol] + H+ [cytosol] + Phosphate [cytosol]
   Genes: k141_106_91 or k141_106_92 or k141_166_2 or k141_33_5 or (k141_106_92 and k141_208_58)
   MetaNetX MNXR99504

41. Iron (III) transport via ABC system, EC 3.6.3.30
   ATP [cytosol] + Iron (Fe3+) [extracellular space] + H2O [cytosol] => ADP [cytosol] + Iron (Fe3+) [cytosol] + H+ [cytosol] + Phosphate [cytosol]
   Genes: k141_106_91 or k141_106_92 or k141_189_106 or k141_208_59 or k141_209_12 or (k141_106_91 and k141_106_92) or (k141_106_91 and k141_208_59) or (k141_106_91 and k141_75_165)
   Rhea 12332, 12333; MetaNetX MNXR99525

42. Iron  III  dicitrate transport via ABC system
   ATP [cytosol] + 2 Citrate [extracellular space] + Iron (Fe3+) [extracellular space] + H2O [cytosol] => ADP [cytosol] + 2 Citrate [cytosol] + Iron (Fe3+) [cytosol] + H+ [cytosol] + Phosphate [cytosol]
   Genes: k141_189_68 or (k141_106_91 and k141_176_3) or (k141_106_91 and k141_75_165) or (k141_176_3 and k141_208_58) or (k141_208_58 and k141_75_165)
   MetaNetX MNXR99538

43. D-fructose transport in via proton symport (periplasm)
   D-Fructose [periplasm] + H+ [periplasm] => D-Fructose [cytosol] + H+ [cytosol]
   Genes: k141_110_1
   MetaNetX MNXR99664

44. D-galactonate transport via proton symport, reversible
   D-Galactonate [extracellular space] + H+ [extracellular space] => D-Galactonate [cytosol] + H+ [cytosol]
   Genes: k141_83_18
   Rhea 29835, 29836; MetaNetX MNXR99960

45. Galactarate transport in via proton symport
   D Galactarate [extracellular space] + H+ [extracellular space] => D Galactarate [cytosol] + H+ [cytosol]
   MetaNetX MNXR99962

46. Galactomannan transport via ABC system
   ATP [cytosol] + Galactomannan(n=4 repeat units mannose, alpha-1,4 man) [extracellular space] + H2O [cytosol] => ADP [cytosol] + Galactomannan(n=4 repeat units mannose, alpha-1,4 man) [cytosol] + H+ [cytosol] + Phosphate [cytosol]
   Genes: k141_114_10
   MetaNetX MNXR99989

47. Galactomannan transport via ABC system
   ATP [cytosol] + Galactomannan(n=6 repeat units mannose, alpha-1,4 man) [extracellular space] + H2O [cytosol] => ADP [cytosol] + Galactomannan(n=6 repeat units mannose, alpha-1,4 man) [cytosol] + H+ [cytosol] + Phosphate [cytosol]
   Genes: k141_114_10
   MetaNetX MNXR99994

48. Galactitol transport via PEP:Pyr PTS
   Galactitol [extracellular space] + Phosphoenolpyruvate [cytosol] => Galactitol 1-phosphate [cytosol] + Pyruvate [cytosol]
   Genes: k141_75_56
   MetaNetX MNXR100018

49. Galactose transport via PTS
   D-Galactose [extracellular space] + Phosphoenolpyruvate [cytosol] <=> D-Galactose 6-phosphate [cytosol] + Pyruvate [cytosol]

50. D-galacturonate transport via proton symport, reversible
   D-Galacturonate [extracellular space] + H+ [extracellular space] => D-Galacturonate [cytosol] + H+ [cytosol]
   Genes: k141_75_54 or k141_83_18
   MetaNetX MNXR100020

51. D galactose transport in via proton symport
   D-Galactose [extracellular space] + H+ [extracellular space] => D-Galactose [cytosol] + H+ [cytosol]
   Genes: k141_110_1 or k141_94_111
   Rhea 29019, 29020; MetaNetX MNXR100026

52. Glucomannan transport via ABC system
   ATP [cytosol] + Glucomannan (n=4 repeat units, glc beta-1,4 man) [extracellular space] + H2O [cytosol] => ADP [cytosol] + Glucomannan (n=4 repeat units, glc beta-1,4 man) [cytosol] + H+ [cytosol] + Phosphate [cytosol]
   Genes: k141_114_10
   MetaNetX MNXR100182

53. Glucomannan transport via ABC system
   ATP [cytosol] + Glucomannan (n=6 repeat units, glc beta-1,4 man) [extracellular space] + H2O [cytosol] => ADP [cytosol] + Glucomannan (n=6 repeat units, glc beta-1,4 man) [cytosol] + H+ [cytosol] + Phosphate [cytosol]
   Genes: k141_114_10
   MetaNetX MNXR100187

54. D-gluconate transport via proton symport, reversible
   D-Gluconate [extracellular space] + H+ [extracellular space] => D-Gluconate [cytosol] + H+ [cytosol]
   Genes: k141_167_71
   Rhea 28831, 28832; MetaNetX MNXR100209

55. D-glucuronate transport via proton symport, reversible
   D-Glucuronate [extracellular space] + H+ [extracellular space] => D-Glucuronate [cytosol] + H+ [cytosol]
   Genes: k141_75_54 or k141_83_18
   Rhea 28955, 28956; MetaNetX MNXR100234

56. L-glutamine transport via ABC system, EC 3.6.3.21
   ATP [cytosol] + L-Glutamine [extracellular space] + H2O [cytosol] => ADP [cytosol] + L-Glutamine [cytosol] + H+ [cytosol] + Phosphate [cytosol]
   Genes: k141_102_4 or k141_152_113 or k141_200_128 or k141_62_7 or k141_94_153
   Rhea 29895, 29896; MetaNetX MNXR100258

57. Glucan transport via ATP transporter
   ATP [cytosol] + Beta-1,3/1,4-glucan (Barley, n=6, Glc beta1->3,4 Glc) [extracellular space] + H2O [cytosol] => ADP [cytosol] + Beta-1,3/1,4-glucan (Barley, n=6, Glc beta1->3,4 Glc) [cytosol] + H+ [cytosol] + Phosphate [cytosol]
   MetaNetX MNXR100279

58. Glucan transport via ATP transporter
   ATP [cytosol] + Beta-1,3/1,4-glucan (Barley, n=4, Glc beta1->3,4 Glc) [extracellular space] + H2O [cytosol] => ADP [cytosol] + Beta-1,3/1,4-glucan (Barley, n=4, Glc beta1->3,4 Glc) [cytosol] + H+ [cytosol] + Phosphate [cytosol]
   MetaNetX MNXR100280

59. L-glutamate transport via ABC system, EC 3.6.3.21
   ATP [cytosol] + L-Glutamate [extracellular space] + H2O [cytosol] => ADP [cytosol] + L-Glutamate [cytosol] + H+ [cytosol] + Phosphate [cytosol]
   Genes: k141_102_4 or k141_114_10 or k141_152_113 or k141_200_128 or k141_62_7 or k141_94_153
   Rhea 29035, 29036; MetaNetX MNXR100299

60. Na+/glutamate symport
   L-Glutamate [extracellular space] + Sodium [extracellular space] => L-Glutamate [cytosol] + Sodium [cytosol]
   Genes: k141_105_40
   Rhea 29031, 29032; MetaNetX MNXR100285

61. Glycerol 3 phosphate transport in via proton symport
   Glycerol 3-phosphate [extracellular space] + H+ [extracellular space] => Glycerol 3-phosphate [cytosol] + H+ [cytosol]
   Genes: k141_135_5
   MetaNetX MNXR100309

62. Glycine betaine transport via ABC system
   ATP [cytosol] + Glycine betaine [extracellular space] + H2O [cytosol] => ADP [cytosol] + Glycine betaine [cytosol] + H+ [cytosol] + Phosphate [cytosol]
   Genes: k141_184_8 or (k141_184_7 and k141_184_8) or (k141_184_8 and k141_202_15) or (k141_184_6 and k141_184_7 and k141_184_8)
   Rhea 32783, 32784; MetaNetX MNXR100314

63. Glycerol-3-phosphate : phosphate antiporter
   Glycerol 3-phosphate [extracellular space] + Phosphate [cytosol] => Glycerol 3-phosphate [cytosol] + Phosphate [extracellular space]
   Genes: k141_135_5
   Rhea 29015, 29016; MetaNetX MNXR100321

64. Gly-Cys ABC transporters
   ATP [cytosol] + Gly-Cys [extracellular space] + H2O [cytosol] => ADP [cytosol] + Gly-Cys [cytosol] + Phosphate [cytosol]
   Genes: k141_200_11

65. Dipeptide transport via ABC system gly-gln
   ATP [cytosol] + Gly-Gln [extracellular space] + H2O [cytosol] => ADP [cytosol] + Gly-Gln [cytosol] + H+ [cytosol] + Phosphate [cytosol]
   Genes: k141_200_11

66. Tripeptide transport
   ATP [cytosol] + Glycine-glycine-glutamine tripeptide [extracellular space] + H2O [cytosol] => ADP [cytosol] + Glycine-glycine-glutamine tripeptide [cytosol] + H+ [cytosol] + Phosphate [cytosol]
   Genes: k141_200_11

67. Gly-Leu ABC transporters
   ATP [cytosol] + Gly-Leu [extracellular space] + H2O [cytosol] => ADP [cytosol] + Gly-Leu [cytosol] + Phosphate [cytosol]
   Genes: k141_200_11

68. Dipeptide transport via ABC system gly-met
   ATP [cytosol] + Gly-Met [extracellular space] + H2O [cytosol] => ADP [cytosol] + Gly-Met [cytosol] + H+ [cytosol] + Phosphate [cytosol]
   Genes: k141_200_11

69. Gly-Phe ABC transporters
   ATP [cytosol] + Gly-Phe [extracellular space] + H2O [cytosol] => ADP [cytosol] + Gly-Phe [cytosol] + Phosphate [cytosol]
   Genes: k141_200_11

70. Gly-Try ABC transporters
   ATP [cytosol] + Gly-Tyr [extracellular space] + H2O [cytosol] => ADP [cytosol] + Gly-Tyr [cytosol] + Phosphate [cytosol]
   Genes: k141_200_11

71. Glycine transport via ABC system
   ATP [cytosol] + Glycine [periplasm] + H2O [cytosol] => ADP [cytosol] + Glycine [cytosol] + H+ [cytosol] + Phosphate [cytosol]
   Genes: k141_105_11 or k141_152_113
   MetaNetX MNXR100367

72. Glutathione transport
   ATP [cytosol] + Reduced glutathione [extracellular space] + H2O [cytosol] => ADP [cytosol] + Reduced glutathione [cytosol] + H+ [cytosol] + Phosphate [cytosol]
   Genes: k141_152_113 or k141_94_153

73. H2s transport (diffusion)
   Hydrogen sulfide [cytosol] <=> Hydrogen sulfide [extracellular space]
   Genes: none (spontaneous)
   MetaNetX MNXR100494

74. Bicarbonate transport via ABC
   ATP [cytosol] + H2O [cytosol] + Bicarbonate [extracellular space] => ADP [cytosol] + H+ [cytosol] + Bicarbonate [cytosol] + Phosphate [cytosol]
   Genes: k141_202_141
   MetaNetX MNXR96227

75. Hexadecanoate transport via proton symport
   H+ [periplasm] + Hexadecanoate (n-C16:0) [periplasm] => H+ [cytosol] + Hexadecanoate (n-C16:0) [cytosol]
   MetaNetX MNXR100583

76. Heme transport via ABC system, EC 3.6.3.41
   ATP [cytosol] + H2O [cytosol] + Protoheme [extracellular space] => ADP [cytosol] + H+ [cytosol] + Protoheme [cytosol] + Phosphate [cytosol]
   Genes: k141_208_58
   Rhea 19261, 19262; MetaNetX MNXR100597

77. L-histidine transport via ABC system, EC 3.6.3.21
   ATP [cytosol] + H2O [cytosol] + L-Histidine [extracellular space] => ADP [cytosol] + H+ [cytosol] + L-Histidine [cytosol] + Phosphate [cytosol]
   Genes: k141_102_4 or k141_114_10 or k141_62_7 or k141_94_153
   Rhea 29891, 29892; MetaNetX MNXR100644

78. Hydroxymethl pyrimidine phosphate ABC transport
   4-Amino-5-hydroxymethyl-2-methylpyrimidine [extracellular space] + ATP [cytosol] + H2O [cytosol] => 4-Amino-5-hydroxymethyl-2-methylpyrimidine [cytosol] + ADP [cytosol] + H+ [cytosol] + Phosphate [cytosol]
   Genes: k141_76_5

79. Na+/succinate symporter
   Sodium [extracellular space] + Succinate [extracellular space] => Sodium [cytosol] + Succinate [cytosol]
   Genes: k141_189_31

80. Ydroxyphenylacetate transport in via proton symporter
   4-Hydroxyphenylacetate [extracellular space] + H+ [extracellular space] => 4-Hydroxyphenylacetate [cytosol] + H+ [cytosol]
   MetaNetX MNXR95020

81. L-isoleucine transport via ABC system
   ATP [cytosol] + H2O [cytosol] + L-Isoleucine [extracellular space] => ADP [cytosol] + H+ [cytosol] + L-Isoleucine [cytosol] + Phosphate [cytosol]
   Genes: k141_102_4 or k141_114_12 or k141_62_7 or k141_94_153
   Rhea 29819, 29820; MetaNetX MNXR100821

82. Inositol transport in via ABC transport
   ATP [cytosol] + H2O [cytosol] + Myo-Inositol [extracellular space] => ADP [cytosol] + H+ [cytosol] + Myo-Inositol [cytosol] + Phosphate [cytosol]
   Genes: k141_166_2
   MetaNetX MNXR100846

83. Inositol transport in via proton symport
   H+ [extracellular space] + Myo-Inositol [extracellular space] => H+ [cytosol] + Myo-Inositol [cytosol]
   Genes: k141_110_1 or k141_16_1
   MetaNetX MNXR100841

84. Cysteate transport via ABC system
   L-Cysteate [extracellular space] + ATP [cytosol] + H2O [cytosol] => L-Cysteate [cytosol] + ADP [cytosol] + H+ [cytosol] + Phosphate [cytosol]
   Genes: k141_166_2
   MetaNetX MNXR101033

85. L-leucine transport via ABC system
   ATP [cytosol] + H2O [cytosol] + L-Leucine [extracellular space] => ADP [cytosol] + H+ [cytosol] + L-Leucine [cytosol] + Phosphate [cytosol]
   Genes: k141_102_4 or k141_114_12 or k141_62_7 or k141_94_153
   Rhea 29807, 29808; MetaNetX MNXR101054

86. Lipoate transport via proton symport
   H+ [extracellular space] + Lipoate [extracellular space] => H+ [cytosol] + Lipoate [cytosol]
   Genes: k141_125_132

87. Laminoribiose transport via ABC-transporter
   ATP [cytosol] + H2O [cytosol] + Laminaribiose [extracellular space] => ADP [cytosol] + H+ [cytosol] + Laminaribiose [cytosol] + Phosphate [cytosol]
   MetaNetX MNXR101099

88. Tripeptide transport
   ATP [cytosol] + H2O [cytosol] + Lysine-glutamine-glycine tripeptide [extracellular space] => ADP [cytosol] + H+ [cytosol] + Lysine-glutamine-glycine tripeptide [cytosol] + Phosphate [cytosol]
   Genes: k141_200_11

89. D-Malate transport (transport mechanism unknown - evidence from biolog data)
   D-Malate [extracellular space] <=> D-Malate [cytosol]

90. L malate reversible transport via proton symport
   H+ [extracellular space] + L-Malate [extracellular space] => H+ [cytosol] + L-Malate [cytosol]
   Genes: k141_194_8
   MetaNetX MNXR101372

91. Namalate symporter
   L-Malate [extracellular space] + Sodium [extracellular space] => L-Malate [cytosol] + Sodium [cytosol]
   Genes: k141_189_31
   MetaNetX MNXR101368

92. Mannotetraose transport via ABC transporter
   ATP [cytosol] + H2O [cytosol] + Mannotetraose [extracellular space] => ADP [cytosol] + H+ [cytosol] + Mannotetraose [cytosol] + Phosphate [cytosol]
   MetaNetX MNXR101399

93. L methionine R oxide transport via ABC system
   ATP [cytosol] + H2O [cytosol] + L methionine R oxide [extracellular space] => ADP [cytosol] + H+ [cytosol] + L methionine R oxide [cytosol] + Phosphate [cytosol]
   Genes: k141_184_8
   MetaNetX MNXR101487

94. L methionine S oxide transport via ABC system
   ATP [cytosol] + H2O [cytosol] + L Methionine S oxide [extracellular space] => ADP [cytosol] + H+ [cytosol] + L Methionine S oxide [cytosol] + Phosphate [cytosol]
   Genes: k141_184_8
   MetaNetX MNXR101482

95. L-methionine transport via ABC system
   ATP [cytosol] + H2O [cytosol] + L-Methionine [extracellular space] => ADP [cytosol] + H+ [cytosol] + L-Methionine [cytosol] + Phosphate [cytosol]
   Genes: k141_102_4 or k141_121_6 or k141_184_8 or k141_202_15 or k141_62_7 or k141_94_153
   Rhea 29779, 29780; MetaNetX MNXR101489

96. Na+/fumarate symporter
   Fumarate [extracellular space] + Sodium [extracellular space] => Fumarate [cytosol] + Sodium [cytosol]
   Genes: k141_189_31

97. Methanesulfonate transport via ABC system
   ATP [cytosol] + H2O [cytosol] + Methanesulfonate [extracellular space] => ADP [cytosol] + H+ [cytosol] + Methanesulfonate [cytosol] + Phosphate [cytosol]
   Genes: k141_166_2
   MetaNetX MNXR101741

98. NADH: quinone oxidoreductas, NQR-type
   4 H+ [cytosol] + Sodium [cytosol] + NADH [cytosol] + Ubiquinone-8 [cytosol] => 3 H+ [periplasm] + Sodium [periplasm] + NAD+ [cytosol] + Ubiquinol-8 [cytosol]
   Genes: k141_159_47 and k141_159_49 and k141_159_50 and k141_159_51
   MetaNetX MNXR101878

99. Potassium/sodium symport system (periplasm)
   Potassium [periplasm] + Sodium [periplasm] => Potassium [cytosol] + Sodium [cytosol]
   Genes: k141_138_7

100. Potassium transport via uniport (facilitated diffusion)
   Potassium [extracellular space] <=> Potassium [cytosol]
   Genes: k141_180_24
   Rhea 29463, 29464; MetaNetX MNXR100950

101. NAKtr
   Potassium [cytosol] + Sodium [extracellular space] => Potassium [extracellular space] + Sodium [cytosol]
   Genes: k141_110_46
   MetaNetX MNXR101907

102. Potassium ABC transporter, EC 3.6.3.10, 3.6.3.12
   ATP [cytosol] + H2O [cytosol] + Potassium [extracellular space] => ADP [cytosol] + H+ [cytosol] + Potassium [cytosol] + Phosphate [cytosol]
   Genes: k141_125_25 or k141_209_19 or k141_209_20 or (k141_209_18 and k141_209_19 and k141_209_20)
   Rhea 16777, 16778; MetaNetX MNXR100657

103. Sodium proton antiporter (H:NA is 2)
   2 H+ [extracellular space] + Sodium [cytosol] => 2 H+ [cytosol] + Sodium [extracellular space]
   Genes: k141_118_86 or k141_75_16 or (k141_118_86 and k141_148_36)
   Rhea 29251, 29252; MetaNetX MNXR101915

104. Ammonia ireversible transport (periplasm)
   H+ [periplasm] + Ammonium [periplasm] => H+ [cytosol] + Ammonium [cytosol]
   Genes: k141_189_26
   MetaNetX MNXR101953

105. OXAt_1
   Oxalate [extracellular space] <=> Oxalate [cytosol]

106. PIMEtr
   Pimelate [extracellular space] => Pimelate [cytosol]
   MetaNetX MNXR102846

107. Phosphate transport via ABC system, EC 3.6.3.27
   ATP [cytosol] + H2O [cytosol] + Phosphate [extracellular space] => ADP [cytosol] + H+ [cytosol] + 2 Phosphate [cytosol]
   Genes: k141_2_40 or k141_2_41 or k141_2_42 or k141_56_27 or (k141_2_41 and k141_2_42) or (k141_208_133 and k141_2_40 and k141_2_42) or (k141_2_39 and k141_2_40 and k141_2_42) or (k141_2_39 and k141_2_41 and k141_2_42) or (k141_2_40 and k141_2_41 and k141_2_42) or (k141_2_39 and k141_2_40 and k141_2_41 and k141_2_42)
   Rhea 24440, 24441; MetaNetX MNXR102870

108. Phosphate transport in/out via three Na+ symporter
   3 Sodium [extracellular space] + Phosphate [extracellular space] => 3 Sodium [cytosol] + Phosphate [cytosol]
   Genes: k141_103_28
   MetaNetX MNXR102874

109. Inorganic diphosphatase (sodium translocation)
   H2O [cytosol] + Sodium [cytosol] + Diphosphate [cytosol] => H+ [cytosol] + Sodium [extracellular space] + 2 Phosphate [cytosol]
   Genes: k141_21_90
   MetaNetX MNXR103072

110. Propanoyl phosphate transport (transport mechanism unknown - evidence from biolog data)
   Propanoyl phosphate [extracellular space] <=> Propanoyl phosphate [cytosol]

111. Diphosphate transport in via ABC system
   ATP [cytosol] + H2O [cytosol] + Diphosphate [extracellular space] => ADP [cytosol] + H+ [cytosol] + Phosphate [cytosol] + Diphosphate [cytosol]
   Genes: k141_2_39 and k141_2_40 and k141_2_42
   MetaNetX MNXR103111

112. Diphosphate transporter,
   H+ [extracellular space] + Diphosphate [extracellular space] => H+ [cytosol] + Diphosphate [cytosol]
   Genes: k141_56_27

113. L-proline transport via ABC system
   ATP [cytosol] + H2O [cytosol] + L-Proline [extracellular space] => ADP [cytosol] + H+ [cytosol] + Phosphate [cytosol] + L-Proline [cytosol]
   Genes: k141_102_4 or k141_62_7 or k141_94_153 or (k141_184_7 and k141_184_8) or (k141_184_6 and k141_184_7 and k141_184_8)
   Rhea 29815, 29816; MetaNetX MNXR103210

114. Putrescine transport via ABC system, EC 3.6.3.31
   ATP [cytosol] + H2O [cytosol] + Putrescine [extracellular space] => ADP [cytosol] + H+ [cytosol] + Phosphate [cytosol] + Putrescine [cytosol]
   Genes: k141_189_106 or (k141_189_104 and k141_189_106) or (k141_189_105 and k141_189_106) or (k141_189_103 and k141_189_104 and k141_189_106) or (k141_189_104 and k141_189_105 and k141_189_106) or (k141_189_103 and k141_189_104 and k141_189_105 and k141_189_106)
   Rhea 29995, 29996; MetaNetX MNXR103338

115. Agmatine/putrescine antiporter (periplasm)
   Agmatine [periplasm] + Putrescine [cytosol] <=> Agmatine [cytosol] + Putrescine [periplasm]
   MetaNetX MNXR95553

116. Raffinose transport in via proton symport
   H+ [extracellular space] + Raffinose [extracellular space] => H+ [cytosol] + Raffinose [cytosol]
   MetaNetX MNXR103416

117. Riboflavin transport in via proton symport
   H+ [extracellular space] + Riboflavin C17H20N4O6 [extracellular space] => H+ [cytosol] + Riboflavin C17H20N4O6 [cytosol]
   Genes: k141_197_11
   MetaNetX MNXR104030

118. SALCt
   Salicylate [extracellular space] <=> Salicylate [cytosol]

119. Tripeptide transport
   ATP [cytosol] + H2O [cytosol] + Serine-glutamine-glycine tripeptide [extracellular space] => ADP [cytosol] + H+ [cytosol] + Phosphate [cytosol] + Serine-glutamine-glycine tripeptide [cytosol]
   Genes: k141_200_11

120. L-serine transport via ABC system (periplasm)
   ATP [cytosol] + H2O [cytosol] + L-Serine [periplasm] => ADP [cytosol] + H+ [cytosol] + Phosphate [cytosol] + L-Serine [cytosol]
   Genes: k141_105_11
   MetaNetX MNXR104351

121. Siderophore Mediated Iron Acquisition: Staphyloferrin A transport via ABC
   ATP [cytosol] + H2O [cytosol] + Iron bound extracellular staphyloferrin B [extracellular space] => ADP [cytosol] + Fe2+ [cytosol] + H+ [cytosol] + Phosphate [cytosol] + Staphyloferrin B [cytosol]
   Genes: k141_106_92

122. STFRNBt
   Staphyloferrin B [cytosol] => Staphyloferrin B [extracellular space]

123. Siderophore Mediated Iron Acquisition: Staphyloferrin B transport via ABC
   ATP [cytosol] + H2O [cytosol] + Iron bound extracellular staphyloferrin A [extracellular space] => ADP [cytosol] + Fe2+ [cytosol] + H+ [cytosol] + Phosphate [cytosol] + Staphyloferrin A [cytosol]
   Genes: k141_106_92 and k141_208_58

124. Siderophore Mediated Iron Acquisition: Staphyloferrin A export
   ATP [cytosol] + H2O [cytosol] + Staphyloferrin A [cytosol] => ADP [cytosol] + H+ [cytosol] + Phosphate [cytosol] + Staphyloferrin A [extracellular space]
   Genes: k141_106_92

125. Sulfate transport in via proton symport
   H+ [extracellular space] + Sulfate [extracellular space] => H+ [cytosol] + Sulfate [cytosol]
   Genes: k141_59_51
   Rhea 28574, 28575; MetaNetX MNXR104466

126. Spermidine transport via ABC system, EC 3.6.3.31
   ATP [cytosol] + H2O [cytosol] + Spermidine [extracellular space] => ADP [cytosol] + H+ [cytosol] + Phosphate [cytosol] + Spermidine [cytosol]
   Genes: k141_189_104 or k141_189_106 or (k141_189_104 and k141_189_106) or (k141_189_105 and k141_189_106) or (k141_189_103 and k141_189_104 and k141_189_106) or (k141_189_104 and k141_189_105 and k141_189_106)
   Rhea 29999, 30000; MetaNetX MNXR104494

127. Sulfate transport via ABC system, EC 3.6.3.25
   ATP [cytosol] + H2O [cytosol] + Sulfate [extracellular space] => ADP [cytosol] + H+ [cytosol] + Phosphate [cytosol] + Sulfate [cytosol]
   Genes: k141_114_10 or k141_121_14 or k141_59_51
   Rhea 10192, 10193; MetaNetX MNXR104655

128. Sulfur diffusion
   Sulfur [extracellular space] <=> Sulfur [cytosol]
   Genes: none (spontaneous)
   MetaNetX MNXR138845

129. Taurine transport via ABC system, EC 3.6.3.36
   ATP [cytosol] + H2O [cytosol] + Taurine [extracellular space] => ADP [cytosol] + H+ [cytosol] + Phosphate [cytosol] + Taurine [cytosol]
   Genes: k141_166_2
   Rhea 14613, 14614; MetaNetX MNXR104732

130. Thiamine transport via ABC system
   ATP [cytosol] + H2O [cytosol] + Thiamin [extracellular space] => ADP [cytosol] + H+ [cytosol] + Phosphate [cytosol] + Thiamin [cytosol]
   Genes: k141_76_5
   MetaNetX MNXR138862

131. Urate permease
   H+ [extracellular space] + Urate [extracellular space] => H+ [cytosol] + Urate [cytosol]
   Genes: k141_200_120 or k141_47_1
   MetaNetX MNXR105146

132. Uracil transport in via proton symport
   H+ [extracellular space] + Uracil [extracellular space] => H+ [cytosol] + Uracil [cytosol]
   Genes: k141_200_120 or k141_47_1
   Rhea 29239, 29240; MetaNetX MNXR105148

133. L-valine transport via ABC system
   ATP [cytosol] + H2O [cytosol] + L-Valine [extracellular space] => ADP [cytosol] + H+ [cytosol] + Phosphate [cytosol] + L-Valine [cytosol]
   Genes: k141_102_4 or k141_114_12 or k141_62_7 or k141_94_153
   Rhea 29803, 29804; MetaNetX MNXR105187

134. Xanthine transport in via proton symport
   H+ [extracellular space] + Xanthine [extracellular space] => H+ [cytosol] + Xanthine [cytosol]
   Genes: k141_200_120 or k141_47_1
   Rhea 29663, 29664; MetaNetX MNXR105227

135. Xylotriose ABC transport
   ATP [cytosol] + H2O [cytosol] + Xylotriose [extracellular space] => ADP [cytosol] + H+ [cytosol] + Phosphate [cytosol] + Xylotriose [cytosol]
   Genes: k141_202_141
   MetaNetX MNXR105250

136. Oligo-xylan ABC transport
   ATP [cytosol] + H2O [cytosol] + Xylan (4 backbone units, 1 glcur side chain) [extracellular space] => ADP [cytosol] + H+ [cytosol] + Phosphate [cytosol] + Xylan (4 backbone units, 1 glcur side chain) [cytosol]
   Genes: k141_202_141
   MetaNetX MNXR105251

137. Xylobiose ABC transport
   ATP [cytosol] + H2O [cytosol] + Xylobiose [extracellular space] => ADP [cytosol] + H+ [cytosol] + Phosphate [cytosol] + Xylobiose [cytosol]
   Genes: k141_202_141
   MetaNetX MNXR105252

138. D-xylose transport via ABC system
   ATP [cytosol] + H2O [cytosol] + D-Xylose [extracellular space] => ADP [cytosol] + H+ [cytosol] + Phosphate [cytosol] + D-Xylose [cytosol]
   Genes: k141_189_7 or k141_202_141
   Rhea 29899, 29900; MetaNetX MNXR105268

139. D-xylose transport in via proton symport
   H+ [extracellular space] + D-Xylose [extracellular space] => H+ [cytosol] + D-Xylose [cytosol]
   Genes: k141_110_1
   Rhea 28959, 28960; MetaNetX MNXR105271

140. Zinc transport via ABC system, EC 3.6.3.5
   ATP [cytosol] + H2O [cytosol] + Zinc [extracellular space] => ADP [cytosol] + H+ [cytosol] + Phosphate [cytosol] + Zinc [cytosol]
   Genes: k141_103_17 or k141_176_3 or k141_94_143 or (k141_109_107 and k141_176_3)
   Rhea 29795, 29796; MetaNetX MNXR105281

141. Facilitated diffusion
   Folate [extracellular space] => Folate [cytosol]
   Genes: k141_197_11
   MetaNetX MNXR105408

142. Acetoin transport via ABC system
   R Acetoin [extracellular space] + ATP [cytosol] + H2O [cytosol] => R Acetoin [cytosol] + ADP [cytosol] + H+ [cytosol] + Phosphate [cytosol]
   Genes: k141_121_6 or (k141_188_30 and k141_200_128)
   MetaNetX MNXR95424

143. Acetoin efflux  via ABC system
   R Acetoin [cytosol] + ATP [cytosol] + H2O [cytosol] => R Acetoin [extracellular space] + ADP [cytosol] + H+ [cytosol] + Phosphate [cytosol]
   Genes: k141_188_30 and k141_200_128
   MetaNetX MNXR95425

144. Cobalt (Co+2) transport via diffusion (extracellular to cytoplasm)
   Co2+ [cytosol] <=> Co2+ [extracellular space]
   Genes: k141_155_24 or k141_21_93
   Rhea 28578, 28579; MetaNetX MNXR96821

145. Cobalt transport via ABC system
   ATP [cytosol] + Co2+ [extracellular space] + H2O [cytosol] => ADP [cytosol] + Co2+ [cytosol] + H+ [cytosol] + Phosphate [cytosol]
   Genes: k141_159_16 or k141_197_11 or k141_94_143
   Rhea 32779, 32780; MetaNetX MNXR96862

146. Copper transport via ABC system, EC 3.6.3.4
   ATP [cytosol] + Copper [extracellular space] + H2O [cytosol] => ADP [cytosol] + Copper [cytosol] + H+ [cytosol] + Phosphate [cytosol]
   Genes: k141_159_71
   Rhea 10376, 10377; MetaNetX MNXR96952

147. Copper export via ATPase, EC 3.6.3.4
   ATP [cytosol] + Copper [cytosol] + H2O [cytosol] => ADP [cytosol] + Copper [extracellular space] + H+ [cytosol] + Phosphate [cytosol]
   Genes: k141_159_71
   Rhea 10376, 10377; MetaNetX MNXR96950

148. LACLt2
   L-Lactate [extracellular space] <=> L-Lactate [cytosol]
   Genes: k141_202_111

149. Malate HNa lactate antiporter
   2 H+ [extracellular space] + L-Lactate [cytosol] + L-Malate [extracellular space] + Sodium [cytosol] => 2 H+ [cytosol] + L-Lactate [extracellular space] + L-Malate [cytosol] + Sodium [extracellular space]
   Genes: k141_148_36
   MetaNetX MNXR101369

150. D-methionine transport via ABC system
   ATP [cytosol] + H2O [cytosol] + D-Methionine [extracellular space] => ADP [cytosol] + H+ [cytosol] + D-Methionine [cytosol] + Phosphate [cytosol]
   Genes: k141_121_6 or k141_184_8 or k141_202_15 or (k141_114_10 and k141_184_7)
   Rhea 29767, 29768; MetaNetX MNXR101472

151. Methionine antiporter
   H+ [extracellular space] + D-Methionine [cytosol] => H+ [cytosol] + D-Methionine [extracellular space]
   Genes: k141_189_89

152. Magnesium transport via ABC system, EC 3.6.3.2
   ATP [cytosol] + H2O [cytosol] + Magnesium [extracellular space] => ADP [cytosol] + H+ [cytosol] + Magnesium [cytosol] + Phosphate [cytosol]
   Genes: k141_21_93
   Rhea 10260, 10261; MetaNetX MNXR101505

153. Magnesium transport in/out via permease (no H+)
   Magnesium [cytosol] <=> Magnesium [extracellular space]
   Genes: k141_155_24 or k141_180_22 or k141_195_6 or k141_21_93
   Rhea 29827, 29828; MetaNetX MNXR101507

154. Manganese transport via ABC system, EC 3.6.3.35
   ATP [cytosol] + H2O [cytosol] + Manganese [extracellular space] => ADP [cytosol] + H+ [cytosol] + Manganese [cytosol] + Phosphate [cytosol]
   Genes: k141_176_3 or k141_200_9 or (k141_109_107 and k141_176_3)
   Rhea 17365, 17366; MetaNetX MNXR101680

155. Mn2t
   2 H+ [extracellular space] + Manganese [cytosol] => 2 H+ [cytosol] + Manganese [extracellular space]
   Genes: k141_200_74

156. Manganese transport in via proton symport
   H+ [extracellular space] + Manganese [extracellular space] => H+ [cytosol] + Manganese [cytosol]
   Genes: k141_200_74
   Rhea 29007, 29008; MetaNetX MNXR101681

157. Molybdate transport via ABC system, EC 3.6.3.29
   ATP [cytosol] + H2O [cytosol] + Molybdate [extracellular space] => ADP [cytosol] + H+ [cytosol] + Molybdate [cytosol] + Phosphate [cytosol]
   Genes: k141_58_32 or (k141_166_2 and k141_189_104)
   Rhea 22020, 22021; MetaNetX MNXR101689

158. T06232b, EC 3.6.3.29
   ATP [cytosol] + H2O [cytosol] + Molybdate [cytosol] => ADP [cytosol] + H+ [cytosol] + Molybdate [extracellular space] + Phosphate [cytosol]
   Genes: k141_166_2 and k141_189_104

159. Nickel transport via ABC system, EC 3.6.3.24
   ATP [cytosol] + H2O [cytosol] + Nickel [extracellular space] => ADP [cytosol] + H+ [cytosol] + Nickel [cytosol] + Phosphate [cytosol]
   Genes: k141_152_113
   Rhea 15557, 15558; MetaNetX MNXR101959

160. Nickel transport in/out via permease(noH+)
   Nickel [cytosol] <=> Nickel [extracellular space]
   Genes: k141_155_24
   Rhea 29831, 29832; MetaNetX MNXR101958

161. D-ribose transport via ABC system, EC 3.6.3.17
   ATP [cytosol] + H2O [cytosol] + D-Ribose [extracellular space] => ADP [cytosol] + H+ [cytosol] + Phosphate [cytosol] + D-Ribose [cytosol]
   Genes: k141_189_7 or k141_197_11 or k141_21_83
   Rhea 29903, 29904; MetaNetX MNXR104034

162. D ribose transport out via ABC system
   ATP [cytosol] + H2O [cytosol] + D-Ribose [cytosol] => ADP [cytosol] + H+ [cytosol] + Phosphate [cytosol] + D-Ribose [extracellular space]
   Genes: k141_21_83
   Rhea 29903, 29904; MetaNetX MNXR104035

Subsystem: Transport